Biosynthesis of secondary metabolites - Natronorubrum daqingense (part 2 of 2)
KEGG pathway hda01110
Organism: Natronorubrum daqingense (Prokaryotes > Archaea > Methanobacteriota > Natronorubrum)
Projected from a reference pathway through KEGG orthologs, so not all of it need apply to this organism.

Further reactions
* trans,trans-Farnesyl diphosphate <=> di-trans,poly-cis-Undecaprenyl diphosphate. trans,trans-Farnesyl diphosphate + 8 Isopentenyl diphosphate <=> di-trans,poly-cis-Undecaprenyl diphosphate + 8 Diphosphate (R06447, EC 2.5.1.31). Catalysed by undecaprenyl diphosphate synthase: BB347_00340.
* Acetyl-CoA <=> Malonyl-CoA. ATP + Acetyl-CoA + HCO3- <=> ADP + Orthophosphate + Malonyl-CoA (R00742, EC 6.4.1.2). Catalysed by acetyl-CoA/propionyl-CoA/long-chain acyl-CoA carboxylase, biotin carboxylase, biotin carboxyl carrier protein: BB347_04550; acetyl-CoA/propionyl-CoA carboxylase carboxyl transferase subunit: BB347_04580; acetyl-CoA/propionyl-CoA carboxylase, PccX subunit: BB347_04575.
* Acetaldehyde <=> Acetate. Acetaldehyde + NAD+ + H2O <=> Acetate + NADH + H+ (R00710, EC 1.2.1.3). Catalysed by aldehyde dehydrogenase (NAD+): BB347_02620, BB347_03295, BB347_05680, BB347_11295, BB347_14690.
* Acetate <=> Acetyl-CoA. ATP + Acetate + CoA <=> AMP + Diphosphate + Acetyl-CoA (R00235, EC 6.2.1.1). Catalysed by acetyl-CoA synthetase: BB347_02445, BB347_03515, BB347_03525, BB347_06135, BB347_11490, BB347_11555, BB347_14025.
* Propanoyl-CoA + Acetyl-CoA <=> 2-Methylacetoacetyl-CoA. Propanoyl-CoA + Acetyl-CoA <=> CoA + 2-Methylacetoacetyl-CoA (R00927, EC 2.3.1.16). Catalysed by acetyl-CoA acyltransferase: BB347_02010, BB347_07175, BB347_11330, BB347_11630, BB347_12295.
* Malonyl-CoA <=> Dodecanoyl-[acyl-carrier protein]. Malonyl-CoA + Acetyl-CoA <=> Dodecanoyl-[acyl-carrier protein] (R11671). Catalysed by 3-oxoacyl-[acyl-carrier protein] reductase: BB347_00310, fabG (BB347_01505), BB347_08015, BB347_10290, BB347_11225, BB347_14490, BB347_14715, BB347_15600.
* L-Aspartate <=> Oxaloacetate. L-Aspartate + 2-Oxoglutarate <=> Oxaloacetate + L-Glutamate (R00355, EC 2.6.1.1). Catalysed by aspartate aminotransferase: BB347_02980, BB347_05985.
* Oxaloacetate <=> Phosphoenolpyruvate. ATP + Oxaloacetate <=> ADP + Phosphoenolpyruvate + CO2 (R00341, EC 4.1.1.49). Catalysed by phosphoenolpyruvate carboxykinase (ATP): BB347_03750.
* Glycerone phosphate <=> sn-Glycerol 1-phosphate. sn-Glycerol 1-phosphate + NAD+ <=> Glycerone phosphate + NADH + H+ (R05679, EC 1.1.1.261). Catalysed by glycerol-1-phosphate dehydrogenase [NAD(P)+]: BB347_10500.
* sn-Glycerol 1-phosphate <=> 3-(O-Geranylgeranyl)-sn-glycerol 1-phosphate. Geranylgeranyl diphosphate + sn-Glycerol 1-phosphate <=> Diphosphate + 3-(O-Geranylgeranyl)-sn-glycerol 1-phosphate (R04158, EC 2.5.1.41). Catalysed by phosphoglycerol geranylgeranyltransferase: BB347_02560, BB347_08760.
* 3-(O-Geranylgeranyl)-sn-glycerol 1-phosphate <=> 2,3-Bis-(O-geranylgeranyl)-sn-glycerol 1-phosphate. Geranylgeranyl diphosphate + 3-(O-Geranylgeranyl)-sn-glycerol 1-phosphate <=> Diphosphate + 2,3-Bis-(O-geranylgeranyl)-sn-glycerol 1-phosphate (R04520, EC 2.5.1.42). Catalysed by geranylgeranylglycerol-phosphate geranylgeranyltransferase: BB347_03355.
* 2,3-Bis-(O-geranylgeranyl)-sn-glycerol 1-phosphate <=> CDP-2,3-bis-(O-geranylgeranyl)-sn-glycerol. CTP + 2,3-Bis-(O-geranylgeranyl)-sn-glycerol 1-phosphate <=> Diphosphate + CDP-2,3-bis-(O-geranylgeranyl)-sn-glycerol (R08966, EC 2.7.7.67). Catalysed by CDP-2,3-bis-(O-geranylgeranyl)-sn-glycerol synthase: BB347_08885.
* CDP-2,3-bis-(O-geranylgeranyl)-sn-glycerol <=> 2,3-Bis-(O-geranylgeranyl)-sn-glycero-1-phospho-L-serine. CDP-2,3-bis-(O-geranylgeranyl)-sn-glycerol + L-Serine <=> CMP + 2,3-Bis-(O-geranylgeranyl)-sn-glycero-1-phospho-L-serine (R10255, EC 2.7.8.38). Catalysed by archaetidylserine synthase: BB347_03740.
* 2,3-Bis-(O-geranylgeranyl)-sn-glycerol 1-phosphate <=> 2,3-Bis-(O-phytanyl)-sn-glycerol 1-phosphate. 2,3-Bis-(O-phytanyl)-sn-glycerol 1-phosphate + 8 NAD+ <=> 2,3-Bis-(O-geranylgeranyl)-sn-glycerol 1-phosphate + 8 NADH + 8 H+ (R10325, EC 1.3.1.101). Catalysed by digeranylgeranylglycerophospholipid reductase: BB347_05735, BB347_10350, BB347_10530.
* 2,3-Bis-(O-geranylgeranyl)-sn-glycerol 1-phosphate <=> 2,3-Bis-(O-phytanyl)-sn-glycerol 1-phosphate. 2,3-Bis-(O-phytanyl)-sn-glycerol 1-phosphate + 8 NADP+ <=> 2,3-Bis-(O-geranylgeranyl)-sn-glycerol 1-phosphate + 8 NADPH + 8 H+ (R10326, EC 1.3.1.101). Catalysed by digeranylgeranylglycerophospholipid reductase: BB347_05735, BB347_10350, BB347_10530.
* 2,3-Bis-(O-geranylgeranyl)-sn-glycerol 1-phosphate <=> 2,3-Bis-(O-phytanyl)-sn-glycerol 1-phosphate. 2,3-Bis-(O-phytanyl)-sn-glycerol 1-phosphate + Acceptor <=> 2,3-Bis-(O-geranylgeranyl)-sn-glycerol 1-phosphate + Reduced acceptor (R10331, EC 1.3.7.11). Catalysed by digeranylgeranylglycerophospholipid reductase: BB347_05735, BB347_10350, BB347_10530.
* Glycerone phosphate <=> sn-Glycerol 1-phosphate. sn-Glycerol 1-phosphate + NADP+ <=> Glycerone phosphate + NADPH + H+ (R05680, EC 1.1.1.261). Catalysed by glycerol-1-phosphate dehydrogenase [NAD(P)+]: BB347_10500.
* Pyruvate <=> Phosphoenolpyruvate. ATP + Pyruvate + H2O <=> AMP + Phosphoenolpyruvate + Orthophosphate (R00199, EC 2.7.9.2). Catalysed by pyruvate, water dikinase: BB347_01040.
* Pyruvate <=> Phosphoenolpyruvate. ATP + Pyruvate <=> ADP + Phosphoenolpyruvate (R00200, EC 2.7.1.40). Catalysed by pyruvate kinase: BB347_01070.
* Pyruvate <=> Acetyl-CoA. Pyruvate + CoA + NAD+ <=> Acetyl-CoA + CO2 + NADH + H+ (R00209, EC 1.2.1.104). Catalysed by pyruvate dehydrogenase E1 component subunit alpha: BB347_09995, BB347_13035; pyruvate dehydrogenase E1 component subunit beta: BB347_13030; dihydrolipoyl dehydrogenase: BB347_13020; pyruvate dehydrogenase E2 component (dihydrolipoyllysine-residue acetyltransferase): BB347_13025.
* Pyruvate <=> Acetyl-CoA. 2 Reduced ferredoxin + Acetyl-CoA + CO2 + 2 H+ <=> 2 Oxidized ferredoxin + Pyruvate + CoA (R01196, EC 1.2.7.1, 1.2.7.11). Catalysed by pyruvate ferredoxin oxidoreductase alpha subunit: BB347_01985; pyruvate ferredoxin oxidoreductase beta subunit: BB347_01980; 2-oxoglutarate/2-oxoacid ferredoxin oxidoreductase subunit alpha: BB347_05920; 2-oxoglutarate/2-oxoacid ferredoxin oxidoreductase subunit beta: BB347_05925.
* Sinapyl alcohol <=> Syringyl lignin (R03919, EC 1.11.1.21). Catalysed by catalase-peroxidase: BB347_01705.
* Dopamine <=> 3,4-Dihydroxyphenylacetaldehyde. Dopamine + H2O + Oxygen <=> 3,4-Dihydroxyphenylacetaldehyde + Ammonia + Hydrogen peroxide (R04300, EC 1.4.3.4). Catalysed by monoamine oxidase: BB347_01220.
* L-Tyrosine <=> 3-(4-Hydroxyphenyl)pyruvate. L-Tyrosine + 2-Oxoglutarate <=> 3-(4-Hydroxyphenyl)pyruvate + L-Glutamate (R00734, EC 2.6.1.1, 2.6.1.9). Catalysed by aspartate aminotransferase: BB347_02980, BB347_05985; histidinol-phosphate aminotransferase: BB347_05255.
* L-Tyrosine <=> Tyramine. L-Tyrosine <=> Tyramine + CO2 (R00736, EC 4.1.1.25). Catalysed by tyrosine decarboxylase / aspartate 1-decarboxylase: BB347_01045.
* Coniferyl alcohol <=> Guaiacyl lignin (R02596, EC 1.11.1.21). Catalysed by catalase-peroxidase: BB347_01705.
* 4-Coumaryl alcohol <=> p-Hydroxyphenyl lignin (R04007, EC 1.11.1.21). Catalysed by catalase-peroxidase: BB347_01705.
* 2-Oxoglutarate <=> Succinyl-CoA. 2 Reduced ferredoxin + Succinyl-CoA + CO2 + 2 H+ <=> 2 Oxidized ferredoxin + 2-Oxoglutarate + CoA (R01197, EC 1.2.7.11, 1.2.7.3). Catalysed by 2-oxoglutarate/2-oxoacid ferredoxin oxidoreductase subunit alpha: BB347_05920; 2-oxoglutarate/2-oxoacid ferredoxin oxidoreductase subunit beta: BB347_05925.
* 2-Oxoglutarate <=> Succinyl-CoA. 2-Oxoglutarate + CoA + NAD+ <=> Succinyl-CoA + CO2 + NADH + H+ (R08549, EC 1.2.1.105). Catalysed by dihydrolipoyl dehydrogenase: BB347_13020.
* L-Glutamate + L-Aspartate 4-semialdehyde <=> 2-Oxoglutarate + L-2,4-Diaminobutanoate (R06977, EC 2.6.1.76). Catalysed by diaminobutyrate-2-oxoglutarate transaminase: BB347_08970.
* Protoporphyrin <=> Magnesium protoporphyrin. ATP + Protoporphyrin + Magnesium cation + H2O <=> ADP + Orthophosphate + Magnesium protoporphyrin + 2 H+ (R03877, EC 6.6.1.1). Catalysed by magnesium chelatase subunit D: BB347_03385.
* Heme <=> Heme O. Heme + H2O + trans,trans-Farnesyl diphosphate <=> Heme O + Diphosphate (R07411, EC 2.5.1.141). Catalysed by heme o synthase: BB347_02770.
* Heme O <=> Heme A. Heme O + H2O + 2 Acceptor <=> Heme A + 2 Reduced acceptor (R07412, EC 1.17.99.9). Catalysed by heme a synthase: BB347_05465.
* 3-Phospho-D-glycerate <=> 3-Phospho-D-glyceroyl phosphate. ATP + 3-Phospho-D-glycerate <=> ADP + 3-Phospho-D-glyceroyl phosphate (R01512, EC 2.7.2.3). Catalysed by phosphoglycerate kinase: BB347_04090.
* 3-Phospho-D-glycerate <=> 3-Phosphonooxypyruvate. 3-Phospho-D-glycerate + NAD+ <=> 3-Phosphonooxypyruvate + NADH + H+ (R01513, EC 1.1.1.95). Catalysed by D-3-phosphoglycerate dehydrogenase / 2-oxoglutarate reductase: BB347_14285, BB347_14740, BB347_14765.
* L-Serine <=> Pyruvate. L-Serine <=> Pyruvate + Ammonia (R00220, EC 4.3.1.19). Catalysed by threonine dehydratase: BB347_08930, BB347_10070.
* L-Serine <=> O-Phospho-L-serine. O-Phospho-L-serine + H2O <=> L-Serine + Orthophosphate (R00582, EC 3.1.3.3). Catalysed by phosphoserine phosphatase: BB347_14265.
* 2-(2'-Methylthio)ethylmalic acid <=> 3-(2'-Methylthio)ethylmalic acid (R08620, EC 4.2.1.170). Catalysed by 3-isopropylmalate/(R)-2-methylmalate dehydratase large subunit: BB347_09475, BB347_17880.
* 2-Oxo-5-methylthiopentanoic acid <=> Homomethionine. 2-Oxo-5-methylthiopentanoic acid + L-Amino acid <=> Homomethionine + 2-Oxo acid (R08622, EC 2.6.1.-). Catalysed by branched-chain amino acid aminotransferase: BB347_02280, BB347_08765.
* L-Homocysteine <=> L-Methionine. 5-Methyltetrahydropteroyltri-L-glutamate + L-Homocysteine <=> Tetrahydropteroyltri-L-glutamate + L-Methionine (R04405, EC 2.1.1.14). Catalysed by 5-methyltetrahydropteroyltriglutamate--homocysteine methyltransferase: BB347_08350, BB347_08355.
* D-Glycerate <=> 2-Phospho-D-glycerate. D-Glycerate + ATP <=> 2-Phospho-D-glycerate + ADP (R08572, EC 2.7.1.165). Catalysed by glycerate 2-kinase: BB347_08265.
* 2-Phospho-D-glycerate <=> Phosphoenolpyruvate. 2-Phospho-D-glycerate <=> Phosphoenolpyruvate + H2O (R00658, EC 4.2.1.11). Catalysed by enolase 1/2/3: BB347_07580.
* 2-Phospho-D-glycerate <=> 3-Phospho-D-glycerate (R01518, EC 5.4.2.12). Catalysed by 2,3-bisphosphoglycerate-independent phosphoglycerate mutase: BB347_10850.
* Ammonia <=> L-Glutamine. L-Glutamine + H2O <=> L-Glutamate + Ammonia (R00256, EC 3.5.1.2, 6.3.5.5). Catalysed by carbamoyl-phosphate synthase large subunit: BB347_00190; carbamoyl-phosphate synthase small subunit: BB347_00920; phosphoribosylformylglycinamidine synthase subunit PurQ / glutaminase: BB347_00485.
* L-Proline <=> (S)-1-Pyrroline-5-carboxylate. L-Proline + Quinone <=> (S)-1-Pyrroline-5-carboxylate + Hydroquinone (R01253, EC 1.5.5.2). Catalysed by proline dehydrogenase: BB347_08975.
* ATP + Glycerol <=> ADP + sn-Glycerol 3-phosphate (R00847, EC 2.7.1.30). Catalysed by glycerol kinase: BB347_08820.
* Links D-Glyceraldehyde and D-Glycerate. D-Glyceraldehyde + NAD+ + H2O <=> D-Glycerate + NADH + H+ (R01752, EC 1.2.1.3). Catalysed by aldehyde dehydrogenase (NAD+): BB347_02620, BB347_03295, BB347_05680, BB347_11295, BB347_14690.
* Phosphatidylserine <=> Phosphatidylethanolamine. Phosphatidylserine <=> Phosphatidylethanolamine + CO2 (R02055, EC 4.1.1.65). Catalysed by phosphatidylserine decarboxylase: BB347_16860.
* Phosphatidylethanolamine <=> Phosphatidyl-N-methylethanolamine. S-Adenosyl-L-methionine + Phosphatidylethanolamine <=> S-Adenosyl-L-homocysteine + Phosphatidyl-N-methylethanolamine (R02056, EC 2.1.1.17). Catalysed by phosphatidylethanolamine/phosphatidyl-N-methylethanolamine N-methyltransferase: BB347_01905.
* Phosphatidyl-N-methylethanolamine <=> Phosphatidyl-N-dimethylethanolamine. S-Adenosyl-L-methionine + Phosphatidyl-N-methylethanolamine <=> S-Adenosyl-L-homocysteine + Phosphatidyl-N-dimethylethanolamine (R03424, EC 2.1.1.71). Catalysed by phosphatidylethanolamine/phosphatidyl-N-methylethanolamine N-methyltransferase: BB347_01905.
* Phosphatidyl-N-dimethylethanolamine <=> Phosphatidylcholine. S-Adenosyl-L-methionine + Phosphatidyl-N-dimethylethanolamine <=> S-Adenosyl-L-homocysteine + Phosphatidylcholine (R01320, EC 2.1.1.71). Catalysed by phosphatidylethanolamine/phosphatidyl-N-methylethanolamine N-methyltransferase: BB347_01905.
* ADP <=> ATP. ATP + NDP <=> ADP + Nucleoside triphosphate (R00331, EC 2.7.4.6). Catalysed by nucleoside-diphosphate kinase: BB347_07700.
* sn-Glycerol 3-phosphate <=> Glycerone phosphate. sn-Glycerol 3-phosphate + FAD <=> Glycerone phosphate + FADH2 (R00848, EC 1.1.5.3). Catalysed by glycerol-3-phosphate dehydrogenase: BB347_08825; glycerol-3-phosphate dehydrogenase subunit B: BB347_08830; glycerol-3-phosphate dehydrogenase subunit C: BB347_08835.
* D-Fructose 1,6-bisphosphate <=> Glycerone phosphate + D-Glyceraldehyde 3-phosphate (R01068, EC 4.1.2.13). Catalysed by fructose-bisphosphate aldolase, class I: BB347_02715; fructose-bisphosphate aldolase / 2-amino-3,7-dideoxy-D-threo-hept-6-ulosonate synthase: BB347_01155.
* D-Glyceraldehyde 3-phosphate <=> Glycerone phosphate (R01015, EC 5.3.1.1). Catalysed by triosephosphate isomerase (TIM): BB347_05275.
* D-Glyceraldehyde 3-phosphate <=> 3-Phospho-D-glyceroyl phosphate. D-Glyceraldehyde 3-phosphate + Orthophosphate + NAD+ <=> 3-Phospho-D-glyceroyl phosphate + NADH + H+ (R01061, EC 1.2.1.59). Catalysed by glyceraldehyde-3-phosphate dehydrogenase (NAD(P)+) (phosphorylating): BB347_12400.
* D-Glyceraldehyde 3-phosphate <=> 3-Phospho-D-glyceroyl phosphate. D-Glyceraldehyde 3-phosphate + Orthophosphate + NADP+ <=> 3-Phospho-D-glyceroyl phosphate + NADPH + H+ (R01063, EC 1.2.1.59). Catalysed by glyceraldehyde-3-phosphate dehydrogenase (NAD(P)+) (phosphorylating): BB347_12400.
* D-Ribose 5-phosphate <=> 5-Phospho-alpha-D-ribose 1-diphosphate. ATP + D-Ribose 5-phosphate <=> AMP + 5-Phospho-alpha-D-ribose 1-diphosphate (R01049, EC 2.7.6.1). Catalysed by ribose-phosphate pyrophosphokinase: BB347_14335.
* D-Ribose 5-phosphate <=> D-Ribulose 5-phosphate (R01056, EC 5.3.1.6). Catalysed by ribose 5-phosphate isomerase A: BB347_13965.
* D-Fructose 6-phosphate <=> D-Fructose 1,6-bisphosphate. D-Fructose 1,6-bisphosphate + H2O <=> D-Fructose 6-phosphate + Orthophosphate (R00762, EC 3.1.3.11). Catalysed by fructose-1,6-bisphosphatase I: BB347_02710.
* L-Aspartate 4-semialdehyde + 6-Deoxy-5-ketofructose 1-phosphate <=> 2-Amino-3,7-dideoxy-D-threo-hept-6-ulosonic acid. L-Aspartate 4-semialdehyde + 6-Deoxy-5-ketofructose 1-phosphate <=> 2-Amino-3,7-dideoxy-D-threo-hept-6-ulosonic acid + Hydroxypyruvaldehyde phosphate (R08568, EC 2.2.1.10). Catalysed by fructose-bisphosphate aldolase / 2-amino-3,7-dideoxy-D-threo-hept-6-ulosonate synthase: BB347_01155.
* 2-Amino-3,7-dideoxy-D-threo-hept-6-ulosonic acid <=> 3-Dehydroquinate. 2-Amino-3,7-dideoxy-D-threo-hept-6-ulosonic acid + H2O + NAD+ <=> 3-Dehydroquinate + Ammonia + NADH + H+ (R08569, EC 1.4.1.24). Catalysed by 3-dehydroquinate synthase II: BB347_01125.
* 2-Oxoadipate <=> Glutaryl-CoA. 2-Oxoadipate + CoA + NAD+ <=> Glutaryl-CoA + CO2 + NADH + H+ (R01933, EC 1.2.1.-). Catalysed by dihydrolipoyl dehydrogenase: BB347_13020.
* Glutaryl-CoA <=> Crotonoyl-CoA. Glutaryl-CoA + Electron-transferring flavoprotein <=> Crotonoyl-CoA + Reduced electron-transferring flavoprotein + CO2 (R02488, EC 1.3.8.6). Catalysed by glutaryl-CoA dehydrogenase: BB347_11355, BB347_14400.
* Indole <=> L-Tryptophan. L-Serine + Indole <=> L-Tryptophan + H2O (R00674, EC 4.2.1.20). Catalysed by tryptophan synthase alpha chain: BB347_01160; tryptophan synthase beta chain: BB347_01165, BB347_10590.
* L-Arginine <=> Urea + L-Ornithine. L-Arginine + H2O <=> L-Ornithine + Urea (R00551, EC 3.5.3.1). Catalysed by arginase: BB347_06745.
* Urea-1-carboxylate <=> CO2. Urea-1-carboxylate + H2O <=> 2 CO2 + 2 Ammonia (R00005, EC 3.5.1.54). Catalysed by allophanate hydrolase: BB347_18260.
* L-Arginine <=> Agmatine. L-Arginine <=> Agmatine + CO2 (R00566, EC 4.1.1.19). Catalysed by arginine decarboxylase: BB347_16365.
* Agmatine <=> Putrescine. Agmatine + H2O <=> Putrescine + Urea (R01157, EC 3.5.3.11). Catalysed by agmatinase: BB347_01540, BB347_07370.
* Propanoyl-CoA <=> (S)-Methylmalonyl-CoA. ATP + Propanoyl-CoA + HCO3- <=> ADP + Orthophosphate + (S)-Methylmalonyl-CoA (R01859, EC 6.4.1.3). Catalysed by acetyl-CoA/propionyl-CoA/long-chain acyl-CoA carboxylase, biotin carboxylase, biotin carboxyl carrier protein: BB347_04550; acetyl-CoA/propionyl-CoA carboxylase carboxyl transferase subunit: BB347_04580; acetyl-CoA/propionyl-CoA carboxylase, PccX subunit: BB347_04575.
* Prephenate <=> 3-(4-Hydroxyphenyl)pyruvate. Prephenate + NAD+ <=> 3-(4-Hydroxyphenyl)pyruvate + CO2 + NADH + H+ (R01728, EC 1.3.1.12). Catalysed by prephenate dehydrogenase: BB347_02035.
* Isocitrate <=> Oxalosuccinate. Isocitrate + NADP+ <=> Oxalosuccinate + NADPH + H+ (R01899, EC 1.1.1.42). Catalysed by isocitrate dehydrogenase: BB347_11210.
* Oxalosuccinate <=> 2-Oxoglutarate. Oxalosuccinate <=> 2-Oxoglutarate + CO2 (R00268, EC 1.1.1.42). Catalysed by isocitrate dehydrogenase: BB347_11210.
* (S)-Malate <=> Fumarate. (S)-Malate <=> Fumarate + H2O (R01082, EC 4.2.1.2). Catalysed by fumarate hydratase, class II: aspA (BB347_04905).
* D-Glucose 1-phosphate <=> alpha-D-Glucose 6-phosphate (R00959, EC 5.4.2.2). Catalysed by phosphomannomutase / phosphoglucomutase: BB347_14320.
* alpha-D-Glucose 6-phosphate <=> beta-D-Glucose 6-phosphate (R02739, EC 5.3.1.9). Catalysed by glucose-6-phosphate isomerase: BB347_00810.
* 6-Phospho-D-gluconate <=> D-Ribulose 5-phosphate. 6-Phospho-D-gluconate + NADP+ <=> D-Ribulose 5-phosphate + CO2 + NADPH + H+ (R01528, EC 1.1.1.44). Catalysed by 6-phosphogluconate dehydrogenase: BB347_16230.
* 6-Phospho-D-gluconate <=> D-Ribulose 5-phosphate. 6-Phospho-D-gluconate + NAD+ <=> D-Ribulose 5-phosphate + CO2 + NADH + H+ (R10221, EC 1.1.1.343). Catalysed by 6-phosphogluconate dehydrogenase: BB347_16230.
* beta-D-Glucose 6-phosphate <=> D-Glucono-1,5-lactone 6-phosphate. beta-D-Glucose 6-phosphate + NAD+ <=> D-Glucono-1,5-lactone 6-phosphate + NADH + H+ (R10907, EC 1.1.1.388). Catalysed by NAD+ dependent glucose-6-phosphate dehydrogenase: BB347_12925.
* alpha-D-Glucose 6-phosphate <=> beta-D-Fructose 6-phosphate (R02740, EC 5.3.1.9). Catalysed by glucose-6-phosphate isomerase: BB347_00810.
* alpha-D-Glucose 6-phosphate <=> D-Fructose 6-phosphate (R13199, EC 5.3.1.9). Catalysed by glucose-6-phosphate isomerase: BB347_00810.
* D-Glucose 1-phosphate <=> D-Glucose 6-phosphate (R08639, EC 5.4.2.2). Catalysed by phosphomannomutase / phosphoglucomutase: BB347_14320.
* D-Glucose 6-phosphate <=> D-Glucose. ATP + D-Glucose <=> ADP + D-Glucose 6-phosphate (R00299, EC 2.7.1.2). Catalysed by glucokinase: BB347_10270.
* D-Glucose 6-phosphate <=> D-Fructose 6-phosphate (R00771, EC 5.3.1.9). Catalysed by glucose-6-phosphate isomerase: BB347_00810.
* D-Glucose 6-phosphate <=> 1D-myo-Inositol 3-phosphate (R07324, EC 5.5.1.4). Catalysed by myo-inositol-1-phosphate synthase: BB347_12020.
* 1D-myo-Inositol 3-phosphate <=> myo-Inositol. 1D-myo-Inositol 3-phosphate + H2O <=> myo-Inositol + Orthophosphate (R01187, EC 3.1.3.25). Catalysed by myo-inositol-1(or 4)-monophosphatase: BB347_05550, BB347_06985.
* myo-Inositol <=> 2,4,6/3,5-Pentahydroxycyclohexanone. myo-Inositol + NAD+ <=> 2,4,6/3,5-Pentahydroxycyclohexanone + NADH + H+ (R01183, EC 1.1.1.18). Catalysed by myo-inositol 2-dehydrogenase / D-chiro-inositol 1-dehydrogenase: BB347_17040.
* L-Homoserine <=> O-Succinyl-L-homoserine. Succinyl-CoA + L-Homoserine <=> CoA + O-Succinyl-L-homoserine (R01777, EC 2.3.1.46). Catalysed by homoserine O-acetyltransferase/O-succinyltransferase: BB347_14250.
* Succinate <=> Succinyl-CoA. ATP + Succinate + CoA <=> ADP + Orthophosphate + Succinyl-CoA (R00405, EC 6.2.1.5). Catalysed by succinyl-CoA synthetase alpha subunit: BB347_05585; succinyl-CoA synthetase beta subunit: BB347_05580.
* Succinate <=> Fumarate. Quinone + Succinate <=> Hydroquinone + Fumarate (R02164, EC 1.3.5.1). Catalysed by succinate dehydrogenase flavoprotein subunit: BB347_01745; succinate dehydrogenase iron-sulfur subunit: BB347_01740; succinate dehydrogenase cytochrome b subunit: BB347_01730; succinate dehydrogenase membrane anchor subunit: BB347_01735.
* Succinate <=> Succinyl-CoA. Succinyl-CoA + Acetate <=> Acetyl-CoA + Succinate (R10343, EC 2.8.3.18). Catalysed by succinyl-CoA:acetate CoA-transferase: BB347_13350.
* L-Threonine <=> Glycine. L-Threonine <=> Glycine + Acetaldehyde (R00751, EC 4.1.2.48). Catalysed by threonine aldolase: BB347_12615.
* L-Threonine <=> 2-Oxobutanoate. L-Threonine <=> 2-Oxobutanoate + Ammonia (R00996, EC 4.3.1.19). Catalysed by threonine dehydratase: BB347_08930, BB347_10070.
* AMP <=> ADP. ATP + AMP <=> 2 ADP (R00127, EC 2.7.4.3). Catalysed by adenylate kinase: BB347_06680; adenylate kinase: BB347_05260.
* IMP <=> 1-(5'-Phosphoribosyl)-5-formamido-4-imidazolecarboxamide. IMP + H2O <=> 1-(5'-Phosphoribosyl)-5-formamido-4-imidazolecarboxamide (R01127, EC 3.5.4.10). Catalysed by IMP cyclohydrolase: BB347_13850.
* IMP <=> Xanthosine 5'-phosphate. IMP + NAD+ + H2O <=> Xanthosine 5'-phosphate + NADH + H+ (R01130, EC 1.1.1.205). Catalysed by IMP dehydrogenase: BB347_06130.
* Xanthosine 5'-phosphate <=> Xanthosine. Xanthosine 5'-phosphate + H2O <=> Xanthosine + Orthophosphate (R02719, EC 3.1.3.5). Catalysed by 5'/3'-nucleotidase: BB347_02045, BB347_03605; 5'-nucleotidase / UDP-sugar diphosphatase: BB347_13420.
* L-Asparagine <=> L-Aspartate. L-Asparagine + H2O <=> L-Aspartate + Ammonia (R00485, EC 3.5.1.1). Catalysed by L-asparaginase: BB347_06060; L-asparaginase / beta-aspartyl-peptidase: BB347_11200.
* L-Asparagine <=> L-Aspartate. ATP + L-Aspartate + L-Glutamine + H2O <=> AMP + Diphosphate + L-Asparagine + L-Glutamate (R00578, EC 6.3.5.4). Catalysed by asparagine synthase (glutamine-hydrolysing): BB347_04650, BB347_09040, BB347_09205, BB347_16830.
* N-Acetylornithine <=> L-Ornithine. N-Acetylornithine + H2O <=> Acetate + L-Ornithine (R00669, EC 3.5.1.16). Catalysed by acetylornithine deacetylase: BB347_15590.
* Ethanol <=> Acetaldehyde. Ethanol + NAD+ <=> Acetaldehyde + NADH + H+ (R00754, EC 1.1.1.1). Catalysed by alcohol dehydrogenase, propanol-preferring: BB347_07195, BB347_09160, BB347_15225.
* 5-Phosphoribosylamine <=> 5-Phospho-alpha-D-ribose 1-diphosphate. 5-Phosphoribosylamine + Diphosphate + L-Glutamate <=> L-Glutamine + 5-Phospho-alpha-D-ribose 1-diphosphate + H2O (R01072, EC 2.4.2.14). Catalysed by amidophosphoribosyltransferase: BB347_08645.
* L-Leucine <=> 4-Methyl-2-oxopentanoate. L-Leucine + 2-Oxoglutarate <=> 4-Methyl-2-oxopentanoate + L-Glutamate (R01090, EC 2.6.1.42). Catalysed by branched-chain amino acid aminotransferase: BB347_02280, BB347_08765.
* Butanoyl-CoA <=> Crotonoyl-CoA. Butanoyl-CoA + FAD <=> FADH2 + Crotonoyl-CoA (R01175, EC 1.3.8.7). Catalysed by acyl-CoA dehydrogenase: BB347_01650, BB347_07080, BB347_07180, BB347_11435, BB347_11455, BB347_11520, BB347_11545, BB347_13360.
* beta-D-Glucose <=> beta-D-Glucose 6-phosphate. ATP + beta-D-Glucose <=> ADP + beta-D-Glucose 6-phosphate (R01600, EC 2.7.1.2). Catalysed by glucokinase: BB347_10270.
* alpha-D-Glucose <=> alpha-D-Glucose 6-phosphate. ATP + alpha-D-Glucose <=> ADP + alpha-D-Glucose 6-phosphate (R01786, EC 2.7.1.2). Catalysed by glucokinase: BB347_10270.
* (S)-3-Hydroxybutanoyl-CoA <=> Crotonoyl-CoA. (S)-3-Hydroxybutanoyl-CoA <=> Crotonoyl-CoA + H2O (R03026, EC 4.2.1.150). Catalysed by short-chain-enoyl-CoA hydratase: BB347_11400, BB347_14525, BB347_14695.
* (S)-2-Methylbutanoyl-CoA <=> 2-Methylbut-2-enoyl-CoA. (S)-2-Methylbutanoyl-CoA + Acceptor <=> 2-Methylbut-2-enoyl-CoA + Reduced acceptor (R03172, EC 1.3.8.7). Catalysed by acyl-CoA dehydrogenase: BB347_01650, BB347_07080, BB347_07180, BB347_11435, BB347_11455, BB347_11520, BB347_11545, BB347_13360.
* 5-Phosphoribosylamine <=> 5'-Phosphoribosylglycinamide. ATP + 5-Phosphoribosylamine + Glycine <=> ADP + Orthophosphate + 5'-Phosphoribosylglycinamide (R04144, EC 6.3.4.13). Catalysed by phosphoribosylamine---glycine ligase: BB347_04420.
* 5'-Phosphoribosylglycinamide <=> 5'-Phosphoribosyl-N-formylglycinamide. 10-Formyltetrahydrofolate + 5'-Phosphoribosylglycinamide <=> Tetrahydrofolate + 5'-Phosphoribosyl-N-formylglycinamide (R04325, EC 2.1.2.2). Catalysed by phosphoribosylglycinamide/phosphoribosylaminoimidazolecarboxamide formyltransferase: BB347_00935.
* 5'-Phosphoribosyl-N-formylglycinamide <=> 2-(Formamido)-N1-(5'-phosphoribosyl)acetamidine. ATP + 5'-Phosphoribosyl-N-formylglycinamide + L-Glutamine + H2O <=> ADP + Orthophosphate + 2-(Formamido)-N1-(5'-phosphoribosyl)acetamidine + L-Glutamate (R04463, EC 6.3.5.3). Catalysed by phosphoribosylformylglycinamidine synthase subunit PurS: BB347_00480; phosphoribosylformylglycinamidine synthase subunit PurQ / glutaminase: BB347_00485; phosphoribosylformylglycinamidine synthase subunit PurL: BB347_03880.
* 2-(Formamido)-N1-(5'-phosphoribosyl)acetamidine <=> Aminoimidazole ribotide. ATP + 2-(Formamido)-N1-(5'-phosphoribosyl)acetamidine <=> ADP + Orthophosphate + Aminoimidazole ribotide (R04208, EC 6.3.3.1). Catalysed by phosphoribosylformylglycinamidine cyclo-ligase: BB347_04190.
* Aminoimidazole ribotide <=> 5-Carboxyamino-1-(5-phospho-D-ribosyl)imidazole. ATP + Aminoimidazole ribotide + HCO3- <=> ADP + Orthophosphate + 5-Carboxyamino-1-(5-phospho-D-ribosyl)imidazole (R07404, EC 6.3.4.18). Catalysed by 5-(carboxyamino)imidazole ribonucleotide synthase: BB347_02995.
* 5-Carboxyamino-1-(5-phospho-D-ribosyl)imidazole <=> 1-(5-Phospho-D-ribosyl)-5-amino-4-imidazolecarboxylate (R07405, EC 5.4.99.18). Catalysed by 5-(carboxyamino)imidazole ribonucleotide mutase: BB347_03000.
* 1-(5-Phospho-D-ribosyl)-5-amino-4-imidazolecarboxylate <=> 1-(5'-Phosphoribosyl)-5-amino-4-(N-succinocarboxamide)-imidazole. ATP + 1-(5-Phospho-D-ribosyl)-5-amino-4-imidazolecarboxylate + L-Aspartate <=> ADP + Orthophosphate + 1-(5'-Phosphoribosyl)-5-amino-4-(N-succinocarboxamide)-imidazole (R04591, EC 6.3.2.6). Catalysed by phosphoribosylaminoimidazole-succinocarboxamide synthase: BB347_10755.
* 1-(5'-Phosphoribosyl)-5-amino-4-(N-succinocarboxamide)-imidazole <=> 1-(5'-Phosphoribosyl)-5-amino-4-imidazolecarboxamide. 1-(5'-Phosphoribosyl)-5-amino-4-(N-succinocarboxamide)-imidazole <=> Fumarate + 1-(5'-Phosphoribosyl)-5-amino-4-imidazolecarboxamide (R04559, EC 4.3.2.2). Catalysed by adenylosuccinate lyase: BB347_00940.
* 1-(5'-Phosphoribosyl)-5-amino-4-imidazolecarboxamide <=> 1-(5'-Phosphoribosyl)-5-formamido-4-imidazolecarboxamide. 10-Formyltetrahydrofolate + 1-(5'-Phosphoribosyl)-5-amino-4-imidazolecarboxamide <=> Tetrahydrofolate + 1-(5'-Phosphoribosyl)-5-formamido-4-imidazolecarboxamide (R04560, EC 2.1.2.3). Catalysed by phosphoribosylglycinamide/phosphoribosylaminoimidazolecarboxamide formyltransferase: BB347_00935.
* Very-long-chain acyl-CoA <=> Very-long-chain alpha-carboxyacyl-CoA. ATP + Very-long-chain acyl-CoA + HCO3- <=> ADP + Orthophosphate + Very-long-chain alpha-carboxyacyl-CoA (R13256, EC 6.4.1.-). Catalysed by acetyl-CoA/propionyl-CoA/long-chain acyl-CoA carboxylase, biotin carboxylase, biotin carboxyl carrier protein: BB347_04550.
* UDP-glucose <=> alpha,alpha'-Trehalose 6-phosphate. UDP-glucose + alpha-D-Glucose 6-phosphate <=> UDP + alpha,alpha'-Trehalose 6-phosphate (R02737, EC 2.4.1.15). Catalysed by trehalose 6-phosphate synthase: BB347_16795.
* alpha,alpha'-Trehalose 6-phosphate <=> alpha,alpha-Trehalose. alpha,alpha'-Trehalose 6-phosphate + H2O <=> alpha,alpha-Trehalose + Orthophosphate (R02778, EC 3.1.3.12). Catalysed by trehalose 6-phosphate phosphatase: BB347_16790.
* Prephytoene diphosphate <=> all-trans-Phytoene + Diphosphate (R07270, EC 2.5.1.32). Catalysed by 15-cis-phytoene synthase: BB347_07040, BB347_09695.
* Enzyme N6-(dihydrolipoyl)lysine + NAD+ <=> Enzyme N6-(lipoyl)lysine + NADH + H+ (R07618, EC 1.8.1.4). Catalysed by dihydrolipoyl dehydrogenase: BB347_13020.

Other genes on the map
* BB347_12595: sulfurtransferase [K02439; EC 2.8.1.1]
* BB347_12540: acetylglutamate kinase [K05828; EC 2.7.2.17, 2.7.2.19]
* BB347_12545: N-acetyl-gamma-glutamyl-phosphate reductase [K05829; EC 1.2.1.103, 1.2.1.106]
* BB347_12535: aspartate aminotransferase family protein [K05830; EC 2.6.1.118, 2.6.1.124]
* BB347_09690: TIGR00300 family protein [K28013; EC 4.3.1.12]

Modules complete in this genome
* Valine/isoleucine biosynthesis, pyruvate => valine / 2-oxobutanoate => isoleucine (M00019)
* Cysteine biosynthesis, serine => cysteine (M00021)
* Tryptophan biosynthesis, chorismate => tryptophan (M00023)
* C10-C20 isoprenoid biosynthesis, bacteria (M00364)
* C10-C20 isoprenoid biosynthesis, archaea (M00365)
* Histidine biosynthesis, PRPP => histidine (M00026)
* Threonine biosynthesis, aspartate => homoserine => threonine (M00018)
* Leucine biosynthesis, 2-oxoisovalerate => 2-oxoisocaproate (M00432)
* C5 isoprenoid biosynthesis, mevalonate pathway, archaea (M00849)
* Bacterioruberin biosynthesis, archaea, lycopene => bacterioruberin (M01041)
